121 (SBRG/bigg_models): Folate Metabolism
Organism: an organism or community that the file does not name
9 reactions and 10 genes.

1. Glycolaldehyde dehydrogenase (GCALDD), EC 1.2.1.21
   Nicotinamide adenine dinucleotide + H2O + Glycolaldehyde → 2 H+ + Nicotinamide adenine dinucleotide - reduced + Glycolate  (cytosol)
   Genes: E2348C_1553

2. Aminomethyltransferase (FOMETRi), EC 2.1.2.10
   H+ + 5-Formyltetrahydrofolate → H2O + 5,10-Methenyltetrahydrofolate  (cytosol)
   Genes: E2348C_3163

3. Methenyltetrahydrofolate cyclohydrolase (MTHFC), EC 1.5.1.15, 3.5.4.9
   H2O + 5,10-Methenyltetrahydrofolate ⇌ 10-Formyltetrahydrofolate + H+  (cytosol)
   Genes: E2348C_0462

4. Formyltetrahydrofolate deformylase (FTHFD), EC 3.5.1.10
   10-Formyltetrahydrofolate + H2O → H+ + Formate + 5,6,7,8-Tetrahydrofolate  (cytosol)
   Genes: E2348C_1359

5. Formate-tetrahydrofolate ligase (FTHFLi), EC 6.3.4.3
   ATP + 5,6,7,8-Tetrahydrofolate + Formate → 10-Formyltetrahydrofolate + ADP + Phosphate  (cytosol)

6. Glycine Cleavage System (GLYCL), EC 1.4.4.2, 1.8.1.4, 2.1.2.10
   Glycine + Nicotinamide adenine dinucleotide + 5,6,7,8-Tetrahydrofolate → Ammonium + Nicotinamide adenine dinucleotide - reduced + CO2 + 5,10-Methylenetetrahydrofolate  (cytosol)
   Genes: E2348C_3156 and E2348C_3155 and E2348C_3157 and E2348C_0119

7. Methylenetetrahydrofolate dehydrogenase (NADP) (MTHFD), EC 1.5.1.5
   5,10-Methylenetetrahydrofolate + Nicotinamide adenine dinucleotide phosphate ⇌ Nicotinamide adenine dinucleotide phosphate - reduced + 5,10-Methenyltetrahydrofolate  (cytosol)
   Genes: E2348C_0462

8. Tetrahydrofolate aminomethyltransferase (THFAT), EC 2.1.2.10
   5,10-Methenyltetrahydrofolate + H2O → 5-Formyltetrahydrofolate + H+  (cytosol)
   Genes: E2348C_2828

9. 5,10-methylenetetrahydrofolate reductase (NADH) (MTHFR2), EC 1.5.1.20
   5,10-Methylenetetrahydrofolate + 2 H+ + Nicotinamide adenine dinucleotide - reduced → 5-Methyltetrahydrofolate + Nicotinamide adenine dinucleotide  (cytosol)
   Genes: E2348C_4250